One subsystem of AGORA 1.03 Clostridium sp M62/1, a genome-scale metabolic model of Clostridium sp M62/1: 18 reactions and 3 genes.

1. Hydrolysis of L-alanyl-L-aspartate
   L-alanyl-L-aspartate + H2O ⇌ L-alanine + L-aspartate(1-)  (cytosol)
   Genes: 411486.3.peg.1073 or 411486.3.peg.2270 or 411486.3.peg.2409

2. Hydrolysis of L-alanyl-L-glutamine
   L-alanyl-L-glutamine + H2O ⇌ L-alanine + L-glutamine  (cytosol)
   Genes: 411486.3.peg.1073 or 411486.3.peg.2270 or 411486.3.peg.2409

3. Hydrolysis of L-alanyl-L-glutamate
   L-alanyl-L-glutamate + H2O ⇌ L-alanine + L-glutamate(1-)  (cytosol)
   Genes: 411486.3.peg.1073 or 411486.3.peg.2270 or 411486.3.peg.2409

4. Hydrolysis of L-alanylglycine
   L-alanylglycine + H2O ⇌ L-alanine + Glycine  (cytosol)
   Genes: 411486.3.peg.1073 or 411486.3.peg.2270 or 411486.3.peg.2409

5. Hydrolysis of L-alanyl-L-histidine
   L-alanyl-L-histidine + H2O ⇌ L-alanine + L-histidine  (cytosol)
   Genes: 411486.3.peg.1073 or 411486.3.peg.2270 or 411486.3.peg.2409

6. Hydrolysis of L-alanyl-L-leucine
   L-alanyl-L-leucine + H2O ⇌ L-alanine + L-leucine  (cytosol)
   Genes: 411486.3.peg.1073 or 411486.3.peg.2270 or 411486.3.peg.2409

7. Hydrolysis of L-alanyl-L-threonine
   L-alanyl-L-threonine + H2O ⇌ L-alanine + L-threonine  (cytosol)
   Genes: 411486.3.peg.1073 or 411486.3.peg.2270 or 411486.3.peg.2409

8. Hydrolysis of L-methionyl-L-alanine
   H2O + L-methionyl-L-alanine ⇌ L-alanine + L-methionine  (cytosol)
   Genes: 411486.3.peg.1073 or 411486.3.peg.2270 or 411486.3.peg.2409

9. Hydrolysis of Glycyl-L-methionine
   Glycyl-L-methionine + H2O ⇌ Glycine + L-methionine  (cytosol)
   Genes: 411486.3.peg.1073 or 411486.3.peg.2270 or 411486.3.peg.2409

10. Hydrolysis of Glycyl-L-asparagine
   Glycyl-L-asparagine + H2O ⇌ L-asparagine + Glycine  (cytosol)
   Genes: 411486.3.peg.1073 or 411486.3.peg.2270 or 411486.3.peg.2409

11. Hydrolysis of Glycyl-L-aspartate
   Glycyl-L-aspartate + H2O ⇌ L-aspartate(1-) + Glycine  (cytosol)
   Genes: 411486.3.peg.1073 or 411486.3.peg.2270 or 411486.3.peg.2409

12. Hydrolysis of Glycyl-L-glutamine
   Glycyl-L-glutamine + H2O ⇌ L-glutamine + Glycine  (cytosol)
   Genes: 411486.3.peg.1073 or 411486.3.peg.2270 or 411486.3.peg.2409

13. Hydrolysis of Glycyl-L-glutamate
   Glycyl-L-glutamate + H2O ⇌ L-glutamate(1-) + Glycine  (cytosol)
   Genes: 411486.3.peg.1073 or 411486.3.peg.2270 or 411486.3.peg.2409

14. Hydrolysis of Glycylleucine, EC 3.4.11.2
   Glycylleucine + H2O ⇌ Glycine + L-leucine  (cytosol)
   Genes: 411486.3.peg.1073 or 411486.3.peg.2270 or 411486.3.peg.2409

15. Hydrolysis of Glycylphenylalanine, EC 3.4.11.2, 3.4.13
   Glycylphenylalanine + H2O ⇌ Glycine + L-phenylalanine  (cytosol)
   Genes: 411486.3.peg.1073 or 411486.3.peg.2270 or 411486.3.peg.2409

16. Hydrolysis of Prolylglycine, EC 3.4.13.18
   Glycylproline + H2O ⇌ Glycine + L-proline  (cytosol)
   Genes: 411486.3.peg.1073 or 411486.3.peg.2270 or 411486.3.peg.2409

17. Hydrolysis of Glycyl-L-tyrosine
   Glycyl-L-tyrosine + H2O ⇌ Glycine + L-tyrosine  (cytosol)
   Genes: 411486.3.peg.1073 or 411486.3.peg.2270 or 411486.3.peg.2409

18. Gly-Cys aminopeptidase
   Gly-Cys + H2O → L-cysteine + Glycine  (cytosol)
   Genes: 411486.3.peg.1073 or 411486.3.peg.2270 or 411486.3.peg.2409

Genes: 411486.3.peg.1073, 411486.3.peg.2270, 411486.3.peg.2409

Subsystem: Peptide metabolism